Cardiolipin Biosynthesis CL(14:0/16:1(9Z)/20:4(5Z,8Z,11Z,14Z)/16:0) (SMP0200234)

Organism: Homo sapiens
Category: Metabolic

Description:
Cardiolipin (CL) is an important component of the inner mitochondrial membrane where it constitutes about 20% of the total lipid composition. It is essential for the optimal function of numerous enzymes that are involved in mitochondrial energy metabolism (Wikipedia). Cardiolipin biosynthesis occurs mainly in the mitochondria, but there also exists an alternative synthesis route for CDP-diacylglycerol that takes place in the endoplasmic reticulum. This second route may supplement this pathway. All membrane-localized enzymes are coloured dark green in the image. First, dihydroxyacetone phosphate (or glycerone phosphate) from glycolysis is used by the cytosolic enzyme glycerol-3-phosphate dehydrogenase [NAD(+)] to synthesize sn-glycerol 3-phosphate. Second, the mitochondrial outer membrane enzyme glycerol-3-phosphate acyltransferase esterifies an acyl-group to the sn-1 position of sn-glycerol 3-phosphate to form 1-acyl-sn-glycerol 3-phosphate (lysophosphatidic acid or LPA). Third, the enzyme 1-acyl-sn-glycerol-3-phosphate acyltransferase converts LPA into phosphatidic acid (PA or 1,2-diacyl-sn-glycerol 3-phosphate) by esterifying an acyl-group to the sn-2 position of the glycerol backbone. PA is then transferred to the inner mitochondrial membrane to continue cardiolipin synthesis. Fourth, magnesium-dependent phosphatidate cytidylyltransferase catalyzes the conversion of PA into CDP-diacylglycerol. Fifth, CDP-diacylglycerol--glycerol-3-phosphate 3-phosphatidyltransferase synthesizes phosphatidylglycerophosphate (PGP). Sixth, phosphatidylglycerophosphatase and protein-tyrosine phosphatase dephosphorylates PGP to form phosphatidylglycerol (PG). Last, cardiolipin synthase catalyzes the synthesis of cardiolipin by transferring a phosphatidyl group from a second CDP-diacylglycerol to PG. It requires a divalent metal cation cofactor.

Proteins:
Glycerol-3-phosphate dehydrogenase [NAD(+)], cytoplasmic (GPD1, P21695); 1-Acyl-sn-glycerol-3-phosphate acyltransferase epsilon (AGPAT5, Q9NUQ2); Phosphatidate cytidylyltransferase 2 (CDS2, O95674); CDP-diacylglycerol--glycerol-3-phosphate 3-phosphatidyltransferase, mitochondrial (PGS1, Q32NB8); Phosphatidylglycerophosphatase and protein-tyrosine phosphatase 1 (PTPMT1, Q8WUK0); Cardiolipin synthase (CRLS1, Q9UJA2); Glycerol-3-phosphate acyltransferase

Genes in the diagram:
GPAM

Metabolites:
CDP-DG(14:0/16:1(9Z)); CDP-DG(20:4(5Z,8Z,11Z,14Z)/16:0); Coenzyme A; Cytidine monophosphate; Cytidine triphosphate; Dihydroxyacetone phosphate; Glycerol 3-phosphate; Hydrogen Ion; LysoPA(14:0/0:0); NAD; NADH; PA(14:0/16:1(9Z)); Palmitoleyl-CoA; PG(16:0/16:0); PGP(14:0/16:1(9Z)); Phosphate; Pyrophosphate; Tetradecanoyl-CoA ; Water

Reactions among these elements:
1. Dihydroxyacetone phosphate + NADH => Glycerol 3-phosphate + NAD; catalysed by Glycerol-3-phosphate dehydrogenase [NAD(+)], cytoplasmic (GPD1)
2. CDP-DG(14:0/16:1(9Z)) + Glycerol 3-phosphate => PGP(14:0/16:1(9Z)) + Cytidine monophosphate; catalysed by CDP-diacylglycerol--glycerol-3-phosphate 3-phosphatidyltransferase, mitochondrial
3. Tetradecanoyl-CoA  + Glycerol 3-phosphate => Coenzyme A + LysoPA(14:0/0:0); catalysed by Glycerol-3-phosphate acyltransferase (GPAM), glycerol-3-phosphate acyltransferase
4. LysoPA(14:0/0:0) + Palmitoleyl-CoA => Coenzyme A + PA(14:0/16:1(9Z)); catalysed by 1-Acyl-sn-glycerol-3-phosphate acyltransferase epsilon

References:
PMID 16678169, PMID 21173190, PMID 22409430, PMID 16460752, PMID 24549054, PMID 7772607, PMID 14702039, PMID 17974005